Bacteroides eggerthii DSM 20697 (cgj-tang/MAMBO_MCMC_run): Transport
Organism: Bacteroides eggerthii DSM 20697
40 reactions and 31 genes.
The model file names no subsystems; reactions are grouped by the subsystem or pathway that their identifiers have in BiGG, VMH, KEGG or MetaCyc, so a group may be only a fragment of its pathway.

reaction | equation | compartment | EC | gene rule | PMID
Adenosylcobalamin transport via ABC system | Adenosylcobalamin [extracellular] + ATP [cytosol] + Water [cytosol] => Adenosylcobalamin [cytosol] + ADP [cytosol] + proton [cytosol] + hydrogenphosphate [cytosol] | several | - | 0000000.0.peg.1840 [g49] and 0000000.0.peg.1841 [g50] | -
L-arabinose transport via ABC system | L-arabinose [extracellular] + ATP [cytosol] + Water [cytosol] => ADP [cytosol] + L-arabinose [cytosol] + proton [cytosol] + hydrogenphosphate [cytosol] | several | 3.6.3.17 | - | -
L-asparagine reversible transport via proton symport | L-asparagine [extracellular] + proton [extracellular] <=> L-asparagine [cytosol] + proton [cytosol] | several | - | - | -
Cob(II)alamin transport via ABC system | ATP [cytosol] + Cob(II)alamin [extracellular] + Water [cytosol] => ADP [cytosol] + Cob(II)alamin [cytosol] + proton [cytosol] + hydrogenphosphate [cytosol] | several | - | 0000000.0.peg.1840 [g49] and 0000000.0.peg.1841 [g50] | -
cadmium transport out via ABC system | ATP [cytosol] + Cadmium [cytosol] + Water [cytosol] => ADP [cytosol] + Cadmium [extracellular] + proton [cytosol] + hydrogenphosphate [cytosol] | several | 3.6.3.3, 3.6.3.46 | 0000000.0.peg.1009 [g142] or 0000000.0.peg.1456 [g143] or 0000000.0.peg.2061 [g144] | -
chromate transport out via proton antiport | chromate [cytosol] + proton [extracellular] <=> chromate [extracellular] + proton [cytosol] | several | - | (0000000.0.peg.1711 [g159] and 0000000.0.peg.1712 [g160]) or (0000000.0.peg.2123 [g161] and 0000000.0.peg.2124 [g162]) | -
iron (II) transport via ABC system | ATP [cytosol] + Fe2+ [extracellular] + Water [cytosol] => ADP [cytosol] + Fe2+ [cytosol] + proton [cytosol] + hydrogenphosphate [cytosol] | several | - | 0000000.0.peg.1251 [g239] | -
iron (III) transport via ABC system | ATP [cytosol] + Fe3+ [extracellular] + Water [cytosol] => ADP [cytosol] + Fe3+ [cytosol] + proton [cytosol] + hydrogenphosphate [cytosol] | several | 3.6.3.30 | - | -
iron (III) dicitrate transport via ABC system | ATP [cytosol] + 2 Citrate [extracellular] + Fe3+ [extracellular] + Water [cytosol] => ADP [cytosol] + 2 Citrate [cytosol] + Fe3+ [cytosol] + proton [cytosol] + hydrogenphosphate [cytosol] | several | - | 0000000.0.peg.1629 [g240] | -
Galactitol transport via PEP:Pyr PTS | galactitol [extracellular] + Phosphoenolpyruvate [cytosol] => Galactitol 1-phosphate [cytosol] + pyruvate [cytosol] | several | - | 0000000.0.peg.1557 [g270] | -
galacturonate transport in via proton symport | D-Galacturonate [cytosol] + proton [cytosol] <=> D-Galacturonate [extracellular] + proton [extracellular] | several | - | 0000000.0.peg.1555 [g271] | -
D-galactose transport via ABC system | ATP [cytosol] + D-Galactose [extracellular] + Water [cytosol] => ADP [cytosol] + D-Galactose [cytosol] + proton [cytosol] + hydrogenphosphate [cytosol] | several | 3.6.3.17 | - | -
glucuronate transport in via proton symport | D-glucuronate [extracellular] + proton [extracellular] <=> D-glucuronate [cytosol] + proton [cytosol] | several | - | 0000000.0.peg.1555 [g271] | -
D-glucose transport via ABC system | ATP [cytosol] + D-glucose [extracellular] + Water [cytosol] => ADP [cytosol] + D-glucose [cytosol] + proton [cytosol] + hydrogenphosphate [cytosol] | several | 3.6.3.17 | - | -
hydrogen transport | Hydrogen [cytosol] <=> Hydrogen [extracellular] | several | - | - | -
Heme transport via ABC system | ATP [cytosol] + Water [cytosol] + Protoheme [extracellular] => ADP [cytosol] + proton [cytosol] + Protoheme [cytosol] + hydrogenphosphate [cytosol] | several | 3.6.3.41 | - | -
inosine transport in via proton symport, reversible | proton [extracellular] + Inosine [extracellular] <=> proton [cytosol] + Inosine [cytosol] | several | - | 0000000.0.peg.964 [g47] | -
lactose transport via ABC system (import) | ATP [cytosol] + Water [cytosol] + Lactose [extracellular] => ADP [cytosol] + proton [cytosol] + Lactose [cytosol] + hydrogenphosphate [cytosol] | several | - | - | -
L-leucine reversible transport via proton symport | proton [extracellular] + L-leucine [extracellular] <=> proton [cytosol] + L-leucine [cytosol] | several | - | - | -
L-lysine transport out via proton antiport reversible | proton [extracellular] + L-lysinium(1+) [cytosol] <=> proton [cytosol] + L-lysinium(1+) [extracellular] | several | - | 0000000.0.peg.1716 [g378] | -
Maltotriose transport via ABC system | ATP [cytosol] + Water [cytosol] + maltotriose [extracellular] => ADP [cytosol] + proton [cytosol] + maltotriose [cytosol] + hydrogenphosphate [cytosol] | several | 3.6.3 | - | -
maltose transport via ABC system | ATP [cytosol] + Water [cytosol] + Maltose [extracellular] => ADP [cytosol] + proton [cytosol] + Maltose [cytosol] + hydrogenphosphate [cytosol] | several | 3.6.3.19 | - | -
L-malate reversible transport via proton symport | proton [extracellular] + (S)-malate(2-) [extracellular] <=> proton [cytosol] + (S)-malate(2-) [cytosol] | several | - | - | -
mannose transport via ABC transporter | ATP [cytosol] + Water [cytosol] + D-Mannose [extracellular] => ADP [cytosol] + proton [cytosol] + D-Mannose [cytosol] + hydrogenphosphate [cytosol] | several | - | - | -
manganese transport in via proton symport | proton [extracellular] + Mn2+ [extracellular] => proton [cytosol] + Mn2+ [cytosol] | several | - | 0000000.0.peg.1069 [g410] or 0000000.0.peg.2094 [g411] | -
phenylacetate transport in via proton symporter | proton [extracellular] + phenylacetate [extracellular] <=> proton [cytosol] + phenylacetate [cytosol] | several | - | - | -
L-phenylalanine reversible transport via proton symport | proton [extracellular] + L-phenylalanine [extracellular] <=> proton [cytosol] + L-phenylalanine [cytosol] | several | - | - | -
phosphate transport via ABC system | ATP [cytosol] + Water [cytosol] + hydrogenphosphate [extracellular] => ADP [cytosol] + proton [cytosol] + 2 hydrogenphosphate [cytosol] | several | 3.6.3.27 | 0000000.0.peg.1347 [g486] and 0000000.0.peg.1348 [g487] and 0000000.0.peg.1349 [g488] and 0000000.0.peg.1350 [g489] | -
Putrescine-ABC transport | ATP [cytosol] + Water [cytosol] + Putrescine [extracellular] => ADP [cytosol] + proton [cytosol] + hydrogenphosphate [cytosol] + Putrescine [cytosol] | several | 3.6.3.31 | 0000000.0.peg.2009 [g519] and 0000000.0.peg.2010 [g520] and 0000000.0.peg.2011 [g521] and 0000000.0.peg.2012 [g522] | -
L-serine reversible transport via proton symport | proton [extracellular] + L-serine [extracellular] <=> proton [cytosol] + L-serine [cytosol] | several | - | - | -
sulfate transport in via proton symport | proton [extracellular] + sulfate [extracellular] <=> proton [cytosol] + sulfate [cytosol] | several | - | 0000000.0.peg.1212 [g552] or 0000000.0.peg.3091 [g553] | -
spermidine transport via ABC system | ATP [cytosol] + Water [cytosol] + Spermidine [extracellular] => ADP [cytosol] + proton [cytosol] + hydrogenphosphate [cytosol] + Spermidine [cytosol] | several | 3.6.3.31 | 0000000.0.peg.2009 [g519] and 0000000.0.peg.2010 [g520] and 0000000.0.peg.2011 [g521] and 0000000.0.peg.2012 [g522] | -
L-threonine reversible transport via proton symport | proton [extracellular] + L-threonine [extracellular] <=> proton [cytosol] + L-threonine [cytosol] | several | - | - | -
L-tryptophan reversible transport via proton symport | proton [extracellular] + L-tryptophan [extracellular] <=> proton [cytosol] + L-tryptophan [cytosol] | several | - | - | -
L-valine reversible transport via proton symport | proton [extracellular] + L-valine [extracellular] <=> proton [cytosol] + L-valine [cytosol] | several | - | - | -
zinc transport via ABC system | ATP [cytosol] + Water [cytosol] + Zinc [extracellular] => ADP [cytosol] + proton [cytosol] + hydrogenphosphate [cytosol] + Zinc [cytosol] | several | 3.6.3.5 | 0000000.0.peg.1478 [g638] and 0000000.0.peg.3037 [g639] and 0000000.0.peg.3038 [g640] | -
Copper transport via ABC system | ATP [cytosol] + Cu2+ [extracellular] + Water [cytosol] => ADP [cytosol] + Cu2+ [cytosol] + proton [cytosol] + hydrogenphosphate [cytosol] | several | 3.6.3.4 | 0000000.0.peg.1009 [g142] or 0000000.0.peg.1456 [g143] or 0000000.0.peg.2061 [g144] | -
Copper export via ATPase | ATP [cytosol] + Cu2+ [cytosol] + Water [cytosol] => ADP [cytosol] + Cu2+ [extracellular] + proton [cytosol] + hydrogenphosphate [cytosol] | several | 3.6.3, 3.6.3.4 | 0000000.0.peg.1009 [g142] or 0000000.0.peg.1456 [g143] or 0000000.0.peg.2061 [g144] | -
magnesium transport via ABC system | ATP [cytosol] + Water [cytosol] + magnesium [extracellular] => ADP [cytosol] + proton [cytosol] + magnesium [cytosol] + hydrogenphosphate [cytosol] | several | 3.6.3.2 | - | -
magnesium transport in/out via permease (no H+) | magnesium [cytosol] <=> magnesium [extracellular] | several | - | 0000000.0.peg.1518 [g398] | -